29391.22 (emmamglass/PATHGENN): Pyruvate metabolism
Organism: Gemella morbillorum
9 reactions and 16 genes.
The model file names no subsystems; reactions are grouped by the subsystem or pathway that their identifiers have in BiGG, VMH, KEGG or MetaCyc, so a group may be only a fragment of its pathway.
Identifiers like aman:B6F84_12130 are KEGG genes, often of other species, which seem to stand in for this genome's matching genes.

1. Glyoxalase Ii (rxn33079_c), EC 3.1.2.6
   (R)-S-Lactoylglutathione + H2O ⇌ D-Lactate + GSH + H+  (cytosol)
   Genes: aman:B6F84_12130 or roc:HF520_14930 or gmo:NCTC11323_00390 or tki:TKV_c11480 or lacy:A4V08_22530 or gmo:NCTC11323_00222 or gha:NCTC10459_00210 or sht:KO02_11535

2. (R)-S-Lactoylglutathione methylglyoxal-lyase (isomerizing) (rxn38132_c), EC 4.4.1.5
   (R)-S-Lactoylglutathione ⇌ GSH + 2-Oxopropanal  (cytosol)
   Genes: gmo:NCTC11323_00966

3. Aldehyde Dehydrogenase (rxn38862_c), EC 1.2.1.22, 1.2.1.23, 1.2.1.3
   2-Oxopropanal + H2O + NAD ⇌ NADH + Pyruvate + 2 H+  (cytosol)
   Genes: gmo:NCTC11323_01480

4. Ppdk (rxn20655_c), EC 2.7.9.1
   ATP + Phosphate + Pyruvate → PPi + AMP + Phosphoenolpyruvate + 2 H+  (cytosol)
   Genes: gmo:NCTC11323_01261

5. NTP:pyruvate O2-phosphotransferase (rxn01667_c), EC 2.7.1.40
   NTP + Pyruvate ⇌ NDP + Phosphoenolpyruvate + H+  (cytosol)
   Genes: gmo:NCTC11323_01616 or gmo:NCTC11323_00387

6. Phosphoenolpyruvate Carboxylase (rxn32421_c), EC 4.1.1.31
   H2O + CO2 + Phosphoenolpyruvate ⇌ Phosphate + Oxaloacetate + H+  (cytosol)
   Genes: gmo:NCTC11323_01031

7. D-Lactate Dehydrogenase (rxn34235_c), EC 1.1.1.28
   NAD + D-Lactate ⇌ NADH + Pyruvate + H+  (cytosol)
   Genes: gmo:NCTC11323_01615

8. Pyruvate Formate Lyase (rxn34258_c), EC 2.3.1.54
   CoA + Pyruvate ⇌ Acetyl-CoA + Formate  (cytosol)
   Genes: gmo:NCTC11323_01193

9. (S)-lactaldehyde:NAD+ oxidoreductase (rxn30087_c), EC 1.2.1.-, 1.2.1.21, 1.2.1.22
   L-Lactaldehyde + H2O + NAD ⇌ L-Lactate + NADH + 2 H+  (cytosol)
   Genes: gmo:NCTC11323_01480